One subsystem of Aliivibrio_sp_A2_bc49_testmultiplegenomes (TheMEMOLab/SalmonMicrobialGenomeAtlas_SMGA), a genome-scale metabolic model of an organism or community that the file does not name: 14 reactions and 9 genes.

1. Erythrose 4-phosphate dehydrogenase, EC 1.2.1.72
   D-Erythrose 4-phosphate + Water + Nicotinamide adenine dinucleotide <-> 4-Phospho-D-erythronate + 2 proton + Nicotinamide adenine dinucleotide - reduced  (cytosol)
   Genes: Aliivibrio_sp._A2_bc49__testmultiplegenomes.RAST.CDS.1977

2. Erythronate 4-phosphate (4per) dehydrogenase, EC 1.1.1.290
   4-Phospho-D-erythronate + Nicotinamide adenine dinucleotide <-> proton + Nicotinamide adenine dinucleotide - reduced + 2-Oxo-3-hydroxy-4-phosphobutanoate  (cytosol)
   Genes: Aliivibrio_sp._A2_bc49__testmultiplegenomes.RAST.CDS.572

3. O-Phospho-4-hydroxy-L-threonine:2-oxoglutarate aminotransferase, EC 2.6.1.52
   L-glutamate + 2-Oxo-3-hydroxy-4-phosphobutanoate <-> 2-Oxoglutarate + O-Phospho-4-hydroxy-L-threonine  (cytosol)
   Genes: Aliivibrio_sp._A2_bc49__testmultiplegenomes.RAST.CDS.1461

4. 4-Hydroxy-L-threonine synthase, EC 4.2.3, 4.2.3.1
   Water + O-Phospho-4-hydroxy-L-threonine -> 4-Hydroxy-L-threonine + hydrogenphosphate  (cytosol)
   Genes: Aliivibrio_sp._A2_bc49__testmultiplegenomes.RAST.CDS.163

5. NAD-dependent threonine 4-phosphate dehydrogenase
   Nicotinamide adenine dinucleotide + O-Phospho-4-hydroxy-L-threonine <-> 2-Amino-3-oxo-4-phosphonooxybutyrate + proton + Nicotinamide adenine dinucleotide - reduced  (cytosol)
   Genes: Aliivibrio_sp._A2_bc49__testmultiplegenomes.RAST.CDS.2139

6. 4-(phosphonooxy)threonine:NAD oxidoreductase
   Nicotinamide adenine dinucleotide + O-Phospho-4-hydroxy-L-threonine <-> 3-Amino-2-oxopropyl phosphate + Carbon dioxide + Nicotinamide adenine dinucleotide - reduced  (cytosol)
   Genes: Aliivibrio_sp._A2_bc49__testmultiplegenomes.RAST.CDS.2139

7. pyridoxine 5-phosphate synthase
   3-Amino-2-oxopropyl phosphate + 1-deoxy-D-xylulose 5-phosphate -> 2 Water + proton + Pyridoxine 5-phosphate + hydrogenphosphate  (cytosol)
   Genes: Aliivibrio_sp._A2_bc49__testmultiplegenomes.RAST.CDS.194

8. Pyridoxine 5-Phosphate Oxidase
   O2 + Pyridoxine 5-phosphate -> Hydrogen peroxide + Pyridoxal 5-phosphate  (cytosol)
   Genes: Aliivibrio_sp._A2_bc49__testmultiplegenomes.RAST.CDS.2744

9. Pyridoxal 5-Phosphate Phosphatase, EC 3.1.3.74
   Water + Pyridoxal 5-phosphate -> hydrogenphosphate + Pyridoxal  (cytosol)
   Genes: Aliivibrio_sp._A2_bc49__testmultiplegenomes.RAST.CDS.2521

10. Pyridoxal Kinase, EC 2.7.1.35
   ATP + Pyridoxal -> ADP + proton + Pyridoxal 5-phosphate  (cytosol)
   Genes: Aliivibrio_sp._A2_bc49__testmultiplegenomes.RAST.CDS.226

11. pyridoxine 5-phosphate oxidase (anaerboic
   Nicotinamide adenine dinucleotide + Pyridoxine 5-phosphate -> proton + Nicotinamide adenine dinucleotide - reduced + Pyridoxal 5-phosphate  (cytosol)

12. Pyridoxamine Kinase, EC 2.7.1.35
   ATP + Pyridoxamine -> ADP + proton + Pyridoxamine 5-phosphate  (cytosol)
   Genes: Aliivibrio_sp._A2_bc49__testmultiplegenomes.RAST.CDS.226

13. Pyridoxamine 5-Phosphate Oxidase
   Water + O2 + Pyridoxamine 5-phosphate -> Hydrogen peroxide + Ammonium + Pyridoxal 5-phosphate  (cytosol)
   Genes: Aliivibrio_sp._A2_bc49__testmultiplegenomes.RAST.CDS.2744

14. Pyridoxine Kinase, EC 2.7.1.35
   ATP + Pyridoxine -> ADP + proton + Pyridoxine 5-phosphate  (cytosol)
   Genes: Aliivibrio_sp._A2_bc49__testmultiplegenomes.RAST.CDS.226

Subsystem: Vitamin B6 metabolism